Tyrosine metabolism in Homo sapiens
Subsystem of model_modified (SysBioChalmers/EnzymeConstrained_humanModels), a genome-scale metabolic model of Homo sapiens. It holds 28 reactions and 22 genes.

1. HMR_4681, EC 4.1.1.28
   H+ + phenylalanine -> CO2 + phenethylamine  (cytosol)
   Genes: DDC

2. HMR_4682, EC 1.4.3.4, 1.4.3.21
   H2O + O2 + phenethylamine -> H+ + H2O2 + NH3 + phenylacetaldehyde  (cytosol)
   Genes: MAOB or AOC2 or MAOA

3. HMR_4683, EC 1.2.1.5, 1.2.1.39
   H2O + NAD+ + phenylacetaldehyde -> 2 H+ + NADH + phenylacetate  (cytosol)
   Genes: ALDH3B1 or ALDH3A1 or ALDH1A3
   Evidence: PMID 15230339

4. HMR_4686, EC 1.2.1.5
   2 H+ + NADPH + phenylacetate <-> H2O + NADP+ + phenylacetaldehyde  (cytosol)
   Genes: ALDH3B1 or ALDH3A1 or ALDH1A3
   Evidence: PMID 17379813, 18621017

5. HMR 4702 (HMR_4702), EC 4.1.1.-
   homogentisate + NADPH + O2 -> CO2 + gentisate aldehyde + H+ + H2O + NADP+  (cytosol)

6. HMR_4703, EC 1.2.1.29
   gentisate aldehyde + H2O + NAD+ -> 2,5-dihydroxybenzoate + 2 H+ + NADH  (cytosol)
   Genes: AOX1
   Evidence: PMID 11569919, 16143537

7. HMR_4704, EC 1.2.3.1
   gentisate aldehyde + H2O + O2 -> 2,5-dihydroxybenzoate + H+ + H2O2  (cytosol)
   Genes: AOX1
   Evidence: PMID 11569919, 16143537

8. HMR_7689, EC 2.8.2.1
   dopamine + PAPS -> dopamine-3-O-sulfate + H+ + PAP  (cytosol)
   Genes: SULT1A1 or SULT1A4 or SULT1A3

9. HMR_8094
   noradrenaline + PAPS -> H+ + norepinephrine sulfate + PAP  (cytosol)
   Genes: SULT1A3

10. HMR_8529, EC 1.4.3.6, 1.4.3.21, 1.4.3.22
   H2O + methylamine + O2 -> formaldehyde + H+ + H2O2 + NH3  (cytosol)
   Genes: AOC2

11. HMR_3935, EC 4.4.1.22
   formaldehyde + GSH <-> hydroxymethylglutathione  (cytosol)
   Genes: HMGCL

12. HMR_8530, EC 1.1.1.1
   formaldehyde + GSH + NAD+ <-> formylglutathione + H+ + NADH  (cytosol)
   Genes: ADH5

13. HMR_8534, EC 2.8.2.1
   PAPS + triiodothyronine -> 3,5,3-triiodothyronine-4-sulfate + H+ + PAP  (cytosol)
   Genes: SULT1A1 or SULT1A4 or SULT1A3

14. HMR_8535, EC 2.8.2.1
   PAPS + tyramine -> H+ + PAP + tyramine-O-sulfate  (cytosol)
   Genes: SULT1A1 or SULT1A4 or SULT1A3

15. Methylamine Oxidase (MAOX), EC 1.4.3.6
   H2O + methylamine + O2 -> formaldehyde + H2O2 + NH4+  (cytosol)
   Genes: AOC2
   Evidence: PMID 11136547, 14715500, 9131641

16. RE3198 (RE3198C)
   H+ + L-dopachrome + NADH <-> 2-carboxy-2,3-dihydro-5,6-dihydroxyindole + NAD+  (cytosol)
   Evidence: PMID 11744399

17. Formation of Vanilpyruvic Acid from Vanilalanine (VANILPYRc), EC 2.6.1.2
   3-O-methyldopa + AKG <-> glutamate + Vanilpyruvic Acid  (cytosol)
   Genes: GPT2

18. Dopamine 4-O-Sulfotransferase (DOPASULT4), EC 2.8.2.1
   dopamine + PAPS -> H+ + PAP + Dopamine 4-O-Sulphate  (cytosol)
   Genes: SULT1A1 or SULT1A3
   Evidence: PMID 23683503

19. Dopamine 4-O-Glucuronidation (UDPG4DOPA), EC 2.4.1.17
   dopamine + UDP-glucuronate -> H+ + UDP + Dopamine-4-O-Glucuronide  (cytosol)
   Genes: (CHPF and CHSY1) or CSGALNACT1 or CSGALNACT2
   Evidence: PMID 19116261

20. Dopamine 3-O-Glucuronidation (UDPG3DOPA), EC 2.4.1.17
   dopamine + UDP-glucuronate -> H+ + UDP + Dopamine-3-O-Glucuronide  (cytosol)
   Genes: (CHPF and CHSY1) or CSGALNACT1 or CSGALNACT2
   Evidence: PMID 23683503

21. 3, 4-Dihydroxyphenylethanol:NADP+ Reductase (34DHPEAR), EC 1.1.1.2
   3,4-dihydroxyphenylacetaldehyde + H+ + NADPH -> NADP+ + 3,4-Dihydroxyphenylethanol  (cytosol)
   Genes: AKR1A1
   Evidence: PMID 10797558

22. Gamma-Glutamyltransferase (GGTe_1), EC 2.3.2.2
   H2O + 5-S-glutathionyl-L-dopa <-> glutamate + 5-S-Cysteinylglycine Dopa  (extracellular)
   Genes: GGT5
   Evidence: PMID 9195564

23. Dt-Diaphorase: NADP Quinone Oxireductase (NADPQNOXR)
   H+ + NADPH + 2,3-Dihydro-1H-Indole-5,6-Dione -> leukoaminochrome + NADP+  (cytosol)
   Genes: NQO1
   Evidence: PMID 22966478

24. Dt-Diaphorase: NAD Quinone Oxireductase (NADQNOXR)
   H+ + NADH + 2,3-Dihydro-1H-Indole-5,6-Dione -> leukoaminochrome + NAD+  (cytosol)
   Genes: NQO1
   Evidence: PMID 22966478

25. 2, 3-Dihydro-1H-Indole-5, 6-Dione Tautomerization (DACT)
   2,3-Dihydro-1H-Indole-5,6-Dione <-> dopaminochrome  (cytosol)

26. 2, 3-Dihydro-1H-Indole-5, 6-Dione Glutathione Conjugation (DACGST), EC 2.5.1.18
   GSH + 2,3-Dihydro-1H-Indole-5,6-Dione <-> 4-S-Glutathionyl-5,6-Dihydroxyindoline  (cytosol)
   Genes: GSTM2
   Evidence: PMID 24548101

27. HMR_4685, EC 1.2.1.5, 1.2.1.39
   H2O + NAD+ + phenylacetaldehyde -> 2 H+ + NADH + phenylacetate  (mitochondria)
   Genes: ALDH3B1 or ALDH3A1 or ALDH1A3
   Evidence: PMID 15230339

28. HMR_4687, EC 1.2.1.5
   2 H+ + NADPH + phenylacetate <-> H2O + NADP+ + phenylacetaldehyde  (mitochondria)
   Genes: ALDH3B1 or ALDH3A1 or ALDH1A3
   Evidence: PMID 17379813, 18621017